# Cardiolipin Biosynthesis CL(i-16:0/i-16:0/i-19:0/i-22:0) (SMP0450592, PW467785)

Organism: Homo sapiens
Category: Metabolite Pathway / Metabolic

## Summary
Cardiolipin (CL) is an important component of the inner mitochondrial membrane where it constitutes about 20% of the total lipid composition. It is essential for the optimal function of numerous enzymes that are involved in mitochondrial energy metabolism (Wikipedia). Cardiolipin biosynthesis occurs mainly in the mitochondria, but there also exists an alternative synthesis route for CDP-diacylglycerol that takes place in the endoplasmic reticulum. This second route may supplement this pathway. All membrane-localized enzymes are coloured dark green in the image. First, dihydroxyacetone phosphate (or glycerone phosphate) from glycolysis is used by the cytosolic enzyme glycerol-3-phosphate dehydrogenase [NAD(+)] to synthesize sn-glycerol 3-phosphate. Second, the mitochondrial outer membrane enzyme glycerol-3-phosphate acyltransferase esterifies an acyl-group to the sn-1 position of sn-glycerol 3-phosphate to form 1-acyl-sn-glycerol 3-phosphate (lysophosphatidic acid or LPA). Third, the enzyme 1-acyl-sn-glycerol-3-phosphate acyltransferase converts LPA into phosphatidic acid (PA or 1,2-diacyl-sn-glycerol 3-phosphate) by esterifying an acyl-group to the sn-2 position of the glycerol backbone. PA is then transferred to the inner mitochondrial membrane to continue cardiolipin synthesis. Fourth, magnesium-dependent phosphatidate cytidylyltransferase catalyzes the conversion of PA into CDP-diacylglycerol. Fifth, CDP-diacylglycerol--glycerol-3-phosphate 3-phosphatidyltransferase synthesizes phosphatidylglycerophosphate (PGP). Sixth, phosphatidylglycerophosphatase and protein-tyrosine phosphatase dephosphorylates PGP to form phosphatidylglycerol (PG). Last, cardiolipin synthase catalyzes the synthesis of cardiolipin by transferring a phosphatidyl group from a second CDP-diacylglycerol to PG. It requires a divalent metal cation cofactor.

## Reactions among these elements
1. Dihydroxyacetone phosphate + NADH => Glycerol 3-phosphate + NAD; enzyme: Glycerol-3-phosphate dehydrogenase [NAD(+)], cytoplasmic (GPD1)

## Proteins
Glycerol-3-phosphate dehydrogenase [NAD(+)], cytoplasmic (GPD1, P21695); 1-Acyl-sn-glycerol-3-phosphate acyltransferase epsilon (AGPAT5, Q9NUQ2); Phosphatidate cytidylyltransferase 2 (CDS2, O95674); CDP-diacylglycerol--glycerol-3-phosphate 3-phosphatidyltransferase, mitochondrial (PGS1, Q32NB8); Phosphatidylglycerophosphatase and protein-tyrosine phosphatase 1 (PTPMT1, Q8WUK0); Cardiolipin synthase (CRLS1, Q9UJA2); Glycerol-3-phosphate acyltransferase

## Genes in the diagram
GPAM

## Metabolites
CDP-DG(i-16:0/i-16:0); CDP-DG(i-19:0/i-22:0); Coenzyme A; Cytidine monophosphate; Cytidine triphosphate; Dihydroxyacetone phosphate; Glycerol 3-phosphate; Hydrogen Ion; Isohexadecanoyl-CoA; NAD; NADH; PG(16:0/16:0); Phosphate; Pyrophosphate; Water

## References
PMID 16678169, PMID 21173190, PMID 22409430, PMID 18238778, PMID 16460752, PMID 24549054, PMID 7772607, PMID 14702039, PMID 17974005